Sulfur metabolism in Saccharomyces cerevisiae S288C
Subsystem of The Consensus Genome-Scale Metabolic Model of Yeast (SysBioChalmers/overflow), a genome-scale metabolic model of Saccharomyces cerevisiae S288C. It holds 26 reactions and 14 genes.

1. hypotaurine:NAD+ oxidoreductase (r_4354), EC 1.8.1.3
   1.01397 prot_standard + H2O + NAD + hypotaurine → H+ + NADH + taurine  (cytoplasm)
   Note: added after the Biolog update (PR #149); rhea:17385;cysteamine S-phosphate_P Source

2. taurine dioxygenase (r_1029), EC 1.14.11.-
   1.07625 prot_Q12358 + 2-oxoglutarate + oxygen + taurine → aminoacetaldehyde + CO2 + H+ + succinate + sulphite  (cytoplasm)
   Genes: JLP1
   Evidence: PMID 10482536

3. alkanesulfonate dioxygenase (reversible) (r_4706_REV)
   0.997137 prot_Q12358 + aminoacetaldehyde + CO2 + succinate + sulphite → 2-oxoglutarate + oxygen + alkanesulfonate  (cytoplasm)
   Genes: JLP1
   Note: Sulfur volatiles curation (PR #296)

4. L-cysteine:2-oxoglutarate aminotransferase (r_4702), EC 2.6.1.1
   1.01397 prot_standard + 2-oxoglutarate + L-cysteine → L-glutamate + 3-mercaptopyruvate  (cytoplasm)
   Note: Sulfur volatiles curation (PR #296)

5. L-cysteine:2-oxoglutarate aminotransferase (reversible) (r_4702_REV), EC 2.6.1.1
   1.01397 prot_standard + L-glutamate + 3-mercaptopyruvate → 2-oxoglutarate + L-cysteine  (cytoplasm)
   Note: Sulfur volatiles curation (PR #296)

6. alkanesulfonate dioxygenase (r_4706)
   1.48824 prot_Q12358 + 2-oxoglutarate + oxygen + alkanesulfonate → aminoacetaldehyde + CO2 + succinate + sulphite  (cytoplasm)
   Genes: JLP1
   Note: Sulfur volatiles curation (PR #296)

7. sulfite reductase (NADPH2) (r_1027), EC 1.8.1.2
   0.136312 prot_P39692 + 0.191381 prot_P47169 + 4 H+ + 3 NADPH + sulphite → 3 H2O + hydrogen sulfide + 3 NADP(+)  (cytoplasm)
   Genes: MET10 and MET5
   Note: model.S(601,786) curated (PR #222)

8. Hydrogen sulfide oxidation (r_4481)
   1.01397 prot_standard + hydrogen sulfide + 2 oxygen → H+ + sulphate  (cytoplasm)
   Note: added after the Biolog update (PR #149); general sulfur metabolism_S Source

9. sulfate adenylyltransferase (r_1025), EC 2.7.7.4
   0.657161 prot_P08536 + ATP + H+ + sulphate → 5'-adenylyl sulfate + diphosphate  (cytoplasm)
   Genes: MET3
   Evidence: PMID 197388

10. adenylyl-sulfate kinase (r_0154), EC 2.7.1.25
   1.45581 prot_Q02196 + 5'-adenylyl sulfate + ATP → 3'-phospho-5'-adenylyl sulfate + ADP + H+  (cytoplasm)
   Genes: MET14
   Evidence: PMID 1654509

11. phosphoadenylyl-sulfate reductase (thioredoxin) (r_0883_EXP_1), EC 1.8.4.8
   2.41111 prot_P18408 + 0.889206 prot_P22803 + 3'-phospho-5'-adenylyl sulfate + TRX1 → adenosine 3',5'-bismonophosphate + H+ + sulphite + TRX1 disulphide  (cytoplasm)
   Genes: TRX2 and MET16
   Evidence: PMID 2203779
   Note: model.S(601,680) curated (PR #222)

12. 3',5'-bisphosphate nucleotidase (r_0032), EC 3.1.3.7
   0.988611 prot_P32179 + adenosine 3',5'-bismonophosphate + H2O → AMP + phosphate  (cytoplasm)
   Genes: MET22
   Evidence: PMID 7809627

13. phosphoadenylyl-sulfate reductase (thioredoxin) (r_0883_EXP_2), EC 1.8.4.8
   2.41111 prot_P18408 + 0.891667 prot_P22217 + 3'-phospho-5'-adenylyl sulfate + TRX1 → adenosine 3',5'-bismonophosphate + H+ + sulphite + TRX1 disulphide  (cytoplasm)
   Genes: TRX1 and MET16
   Evidence: PMID 2203779
   Note: model.S(601,680) curated (PR #222)

14. sulfate adenylyltransferase (ADP) (r_1026), EC 2.7.7.5
   0.105593 prot_P16550 + 5'-adenylyl sulfate + phosphate → ADP + H+ + sulphate  (cytoplasm)
   Genes: APA1
   Evidence: PMID 2556364

15. trithionate thiosulfohydrolase (reversible) (r_4707_REV), EC 3.12.1.1
   1.01397 prot_standard + sulphate + thiosulfate → H2O + trithionate  (cytoplasm)
   Note: Sulfur volatiles curation (PR #296)

16. trithionate thiosulfohydrolase (r_4707), EC 3.12.1.1
   1.01397 prot_standard + H2O + trithionate → sulphate + thiosulfate  (cytoplasm)
   Note: Sulfur volatiles curation (PR #296)

17. 3-mercaptopyruvate sulfurtransferase (r_4703), EC 2.8.1.2
   0.176024 prot_Q08686 + TRX1 + 3-mercaptopyruvate → hydrogen sulfide + pyruvate + TRX1 disulphide  (cytoplasm)
   Genes: TUM1
   Note: Sulfur volatiles curation (PR #296)

18. FMNH2-dependent alkanesulfonate monooxygenase (r_4432), EC 1.14.14.5
   1.01397 prot_standard + FMNH2 + oxygen + 2-hydroxyethane-1-sulfonate → FMN + glycolaldehyde + 2 H+ + H2O + sulphite  (cytoplasm)
   Note: added after the Biolog update (PR #149); rhea:29715;2-hydroxyethane-1-sulfonate_S Source | model.S(601,3793) curated (PR #222)

19. thiosulfate:cyanide sulfurtranserase (r_4326_EXP_1), EC 2.8.1.1, 2.8.1.-
   0.0237632 prot_Q08686 [cytoplasm] + hydrogen cyanide [mitochondrion] + thiosulfate [mitochondrion] → 2 H+ [mitochondrion] + sulphite [mitochondrion] + thiocyanate [mitochondrion]
   Genes: TUM1
   Note: added after new annotation (PR #142) | MetaNetX ID curated (PR #220) | model.S(606,3687) curated (PR #222)

20. thiosulfate:cyanide sulfurtranserase (reversible) (r_4326_REV_EXP_1), EC 2.8.1.1, 2.8.1.-
   0.0237632 prot_Q08686 [cytoplasm] + 2 H+ [mitochondrion] + sulphite [mitochondrion] + thiocyanate [mitochondrion] → hydrogen cyanide [mitochondrion] + thiosulfate [mitochondrion]
   Genes: TUM1
   Note: added after new annotation (PR #142) | MetaNetX ID curated (PR #220) | model.S(606,3687) curated (PR #222)

21. thiosulfate:cyanide sulfurtranserase (r_4326_EXP_2), EC 2.8.1.1, 2.8.1.-
   13.069 prot_Q12305 [cytoplasm] + hydrogen cyanide [mitochondrion] + thiosulfate [mitochondrion] → 2 H+ [mitochondrion] + sulphite [mitochondrion] + thiocyanate [mitochondrion]
   Genes: RDL1
   Note: added after new annotation (PR #142) | MetaNetX ID curated (PR #220) | model.S(606,3687) curated (PR #222)

22. thiosulfate:cyanide sulfurtranserase (reversible) (r_4326_REV_EXP_2), EC 2.8.1.1, 2.8.1.-
   1.78043 prot_Q12305 [cytoplasm] + 2 H+ [mitochondrion] + sulphite [mitochondrion] + thiocyanate [mitochondrion] → hydrogen cyanide [mitochondrion] + thiosulfate [mitochondrion]
   Genes: RDL1
   Note: added after new annotation (PR #142) | MetaNetX ID curated (PR #220) | model.S(606,3687) curated (PR #222)

23. thiosulfate:cyanide sulfurtranserase (r_4326_EXP_3), EC 2.8.1.1, 2.8.1.-
   0.0115951 prot_Q08742 [cytoplasm] + hydrogen cyanide [mitochondrion] + thiosulfate [mitochondrion] → 2 H+ [mitochondrion] + sulphite [mitochondrion] + thiocyanate [mitochondrion]
   Genes: RDL2
   Note: added after new annotation (PR #142) | MetaNetX ID curated (PR #220) | model.S(606,3687) curated (PR #222)

24. thiosulfate:cyanide sulfurtranserase (reversible) (r_4326_REV_EXP_3), EC 2.8.1.1, 2.8.1.-
   0.0115951 prot_Q08742 [cytoplasm] + 2 H+ [mitochondrion] + sulphite [mitochondrion] + thiocyanate [mitochondrion] → hydrogen cyanide [mitochondrion] + thiosulfate [mitochondrion]
   Genes: RDL2
   Note: added after new annotation (PR #142) | MetaNetX ID curated (PR #220) | model.S(606,3687) curated (PR #222)

25. L-cysteine hydrogen-sulfide-lyase (deaminating; pyruvate-forming) (r_4701), EC 4.4.1.28
   0.0746889 prot_P43623 [cytoplasm] + H2O [mitochondrion] + L-cysteine [mitochondrion] → ammonium [mitochondrion] + pyruvate [mitochondrion] + hydrogen sulfide [mitochondrion]
   Genes: IRC7
   Note: Sulfur volatiles curation (PR #296)

26. L-cysteine hydrogen-sulfide-lyase (deaminating; pyruvate-forming) (reversible) (r_4701_REV), EC 4.4.1.28
   0.0746889 prot_P43623 [cytoplasm] + ammonium [mitochondrion] + pyruvate [mitochondrion] + hydrogen sulfide [mitochondrion] → H2O [mitochondrion] + L-cysteine [mitochondrion]
   Genes: IRC7
   Note: Sulfur volatiles curation (PR #296)

Genes: MET22, MET14, TRX2, MET16, TRX1, MET3, APA1, MET10, MET5, JLP1, TUM1, RDL1, RDL2, IRC7